No description (dengxiao01/model_contorl): Glycolysis / Gluconeogenesis
Organism: Methanothermobacter thermautotrophicus str. Delta H
7 reactions and 6 genes.
The model file names no subsystems; reactions are grouped by the subsystem or pathway that their identifiers have in BiGG, VMH, KEGG or MetaCyc, so a group may be only a fragment of its pathway.

- beta-D-fructose 1,6-bisphosphate + H2O <-> beta-D-fructose 6-phosphate + phosphate in the generic compartment 1. mnxr147046 (EC 3.1.3.11), encoded by suhB;MTH_871. Rhea 11064, 11065; KEGG R00762, R04780; MetaNetX MNXR147046.
- (2R)-3-phospho-glyceroyl phosphate + ADP <-> ATP + (2R)-3-phosphoglycerate in the generic compartment 1. mnxr191159 (EC 2.7.2.10, 2.7.2.3), encoded by pgk;MTH_1042. Rhea 14801, 14802; KEGG R01512; MetaNetX MNXR191159.
- NADH + (2R)-3-phospho-glyceroyl phosphate + H(+) <-> D-glyceraldehyde 3-phosphate + NAD(+) + phosphate in the generic compartment 1. mnxr191943 (EC 1.2.1.12, 1.2.1.13, 1.2.1.59), encoded by gap;MTH_1009. Rhea 10300, 10301; KEGG R01061; MetaNetX MNXR191943.
- D-glyceraldehyde 3-phosphate <-> dihydroxyacetone phosphate in the generic compartment 1. mnxr146574 (EC 5.3.1.1), encoded by tpiA;MTH_1041. Rhea 18585, 18586; KEGG R01015; MetaNetX MNXR146574.
- (2R)-3-phospho-glyceroyl phosphate + H(+) + NADPH <-> NADP(+) + D-glyceraldehyde 3-phosphate + phosphate in the generic compartment 1. mnxr191945 (EC 1.2.1.12, 1.2.1.13, 1.2.1.59), encoded by gap;MTH_1009. Rhea 10296, 10297; KEGG R01063; MetaNetX MNXR191945.
- (2R)-2-phosphoglycerate <-> phosphoenolpyruvate + H2O in the generic compartment 1. mnxr97932 (EC 4.2.1.11), encoded by eno;MTH_43. Rhea 10164, 10165; KEGG R00658; MetaNetX MNXR97932.
- 2 H(+) + AMP + phosphoenolpyruvate + phosphate <-> pyruvate + ATP + H2O in the generic compartment 1. mnxr103140 (EC 2.7.1.40, 2.7.9.2), encoded by ppsA;MTH_1118. Rhea 11364, 11365; KEGG R00199; MetaNetX MNXR103140.

Genes: ppsA;MTH_1118, tpiA;MTH_1041, suhB;MTH_871, pgk;MTH_1042, gap;MTH_1009, eno;MTH_43